One subsystem of Path2Models BMID000000142053, a genome-scale metabolic model of Edwardsiella tarda (strain FL6-60): 1 reaction and 1 gene.
The model assigns no subsystems; reactions are grouped by the KEGG pathway of their KEGG reaction, so a group may be only a fragment of its pathway. Arrows are two-way because the pipeline did not curate directions.

- H(+) + glycolate + Cl(-) ⇌ chloroacetate + H2O in the intracellular. Chloroacetic acid halidohydrolase (EC 3.8.1.10, 3.8.1.2, 3.8.1.3, 3.8.1.9), encoded by ETAF_2758.

Subsystem: Chlorocyclohexane and chlorobenzene degradation